Alternate Carbon, Ascorbate and Aldarate Metabolism in an organism or community that the file does not name
Subsystem of 1018_or_mb1_mdr_rdr_dp_mb2_lib_bz_fix (JorgeAEP/JorgeEspejel_MasterThesis), a genome-scale metabolic model of an organism or community that the file does not name. It holds 3 reactions and 2 genes.
The model file names no subsystems; reactions are grouped by the subsystem or pathway that their identifiers have in BiGG, VMH, KEGG or MetaCyc, so a group may be only a fragment of its pathway.

1. Ketoglutarate semialdehyde dehydrogenase (DOPDH)
   2 5 Dioxopentanoate + H2O + NADP+ <-> 2-Oxoglutarate + 2 H+ + NADPH  (cytosol)
   Genes: ALHEKM_00997

2. Galacturonate dehydrogenase (GALURDH)
   D-Galacturonate + H2O + NAD+ <-> D-Galactarate + 2 H+ + NADH  (cytosol)
   Genes: ALHEKM_04410

3. Glucoronate dehydrogenase (GLCURDH)
   D-Glucuronate + H2O + NAD+ <-> D-Glucarate + 2 H+ + NADH  (cytosol)
   Genes: ALHEKM_04410